Lactobacillus plantarum strain RI-139 (Tjmoutinho/Lactobacillus): Fructose and mannose metabolism
Organism: Lactiplantibacillus plantarum
9 reactions and 11 genes.
The model file names no subsystems; reactions are grouped by the subsystem or pathway that their identifiers have in BiGG, VMH, KEGG or MetaCyc, so a group may be only a fragment of its pathway.

reaction | equation | compartment | EC | gene rule | PMID
D-sorbitol-6-phosphate:NAD 2-oxidoreductase | NAD + Sorbitol 6-phosphate <-> NADH + H+ + D-fructose-6-phosphate | cytosol | 1.1.1.140 | 1590_._377_._peg_._113 or 1590_._377_._peg_._113 | -
ATP:6-deoxy-L-galactose 1-phosphotransferase | ATP + L-Fucose <-> ADP + H+ + L-Fucose 1-phosphate | cytosol | 2.7.1.52 | 1590_._377_._peg_._2163 | -
ATP:D-fructose 1-phosphotransferase | ATP + D-Fructose <-> ADP + H+ + D-fructose-1-phosphate | cytosol | 2.7.1.3 | 1590_._377_._peg_._3254 | -
ATP:D-fructose-1-phosphate 6-phosphotransferase | ATP + D-fructose-1-phosphate <-> ADP + H+ + D-fructose-1,6-bisphosphate | cytosol | 2.7.1.56 | 1590_._377_._peg_._2163 or 1590_._377_._peg_._849 | -
D-Fructose 1-phosphate D-glyceraldehyde-3-phosphate-lyase | D-fructose-1-phosphate <-> Glycerone-phosphate + D-Glyceraldehyde | cytosol | 4.1.2.13 | 1590_._377_._peg_._951 | -
L-Rhamnulose-1-phosphate lactaldehyde-lyase | L-Rhamnulose 1-phosphate <-> Glycerone-phosphate + L-Lactaldehyde | cytosol | 4.1.2.19 | 1590_._377_._peg_._2691 or (1590_._377_._peg_._1401 or 1590_._377_._peg_._795) | -
ATP:D-glyceraldehyde 3-phosphotransferase | ATP + D-Glyceraldehyde <-> ADP + H+ + Glyceraldehyde3-phosphate | cytosol | 2.7.1.28 | 1590_._377_._peg_._3082 | -
L-Rhamnose ketol-isomerase | L-Rhamnose <-> L-Rhamnulose | cytosol | 5.3.1.14 | 1590_._377_._peg_._2692 or 1590_._377_._peg_._2692 | -
ATP:L-rhamnulose 1-phosphotransferase | ATP + L-Rhamnulose <-> ADP + H+ + L-Rhamnulose 1-phosphate | cytosol | 2.7.1.5 | 1590_._377_._peg_._2694 | -